Casini2022 - Methanothermobacter thermautotrophicus Z-245 (zoey-rw/soil_microbe_GEMs): PreQ0/PreQ1
Organism: Methanothermobacter thermautotrophicus
5 reactions and 7 genes.

reaction | equation | compartment | EC | gene rule | PMID
GTPCI: MptA (FolE): GTP cyclohydrolase I | Guanosine 5'-triphosphate + H2O => 7,8-Dihydroneopterin 3'-triphosphate, 2-Amino-4-hydroxy-6-(erythro-1,2,3-trihydroxypropyl)dihydropteridine triphosphate, 6-(L-erythro-1,2-Dihydroxypropyl 3-triphosphate)-7,8-dihydropterin + formate + 2 Intracellular proton, H+_c | cytosol | 3.5.4.16 | mptA | -
CPH4S: QueD: 6-carboxy-5,6,7,8-tetrahydropterin synthase | 7,8-Dihydroneopterin 3'-triphosphate, 2-Amino-4-hydroxy-6-(erythro-1,2,3-trihydroxypropyl)dihydropteridine triphosphate, 6-(L-erythro-1,2-Dihydroxypropyl 3-triphosphate)-7,8-dihydropterin + H2O <=> Acetaldehyde + 6-Carboxy-5,6,7,8-tetrahydropterin, 6-Carboxytetrahydropterin + Intracellular proton, H+_c + Inorganic triphosphate | cytosol | 4.1.2.50 | ISG36_RS06015 | -
CDGS: QueE: 7-deaza-7-carboxyguanine synthase | 6-Carboxy-5,6,7,8-tetrahydropterin, 6-Carboxytetrahydropterin + Intracellular proton, H+_c <=> 7-Carboxy-7-carbaguanine, 7-Carboxy-7-deazaguanine + Ammonia | cytosol | 4.3.99.3 | ISG36_RS06010 | -
CCGS: QueC: 7-cyano-7-carbaguanine synthase | ATP + 7-Carboxy-7-carbaguanine, 7-Carboxy-7-deazaguanine + Ammonia => ADP + Intracellular proton, H+_c + H2O + Phosphate + 7-Cyano-7-carbaguanine, 7-Cyano-7-deazaguanine (queuosine) | cytosol | 6.3.4.20 | queC | -
SUMQ1: Sum reaction from PreQ0 to PreQ1 (without tRNA) | 7-Cyano-7-carbaguanine, 7-Cyano-7-deazaguanine (queuosine) + L-Glutamine + H2O <=> 7-aminomethyl-7-deazaguanine (archaeosine) + L-Glutamate | cytosol | 2.4.2.48 | tgtA and ISG36_RS08115 and ISG36_RS09135 | -